TCA cycle in an organism or community that the file does not name
Subsystem of SRR9206235.asm1 (Gibbons-Lab/2021_microbiome_course_data), a genome-scale metabolic model of an organism or community that the file does not name. It holds 5 reactions and 10 genes.
The model file names no subsystems; reactions are grouped by the subsystem or pathway that their identifiers have in BiGG, VMH, KEGG or MetaCyc, so a group may be only a fragment of its pathway.

1. FRD5, EC 1.3.99.1
   Fumarate + Menaquinol 6 -> Menaquinone 6 + Succinate  (cytosol)
   MetaNetX MNXR99640

2. 2-oxoglutarate synthase (rev), EC 1.2.7.3
   2-Oxoglutarate + Coenzyme A + Oxidized ferredoxin -> H+ + CO2 + Reduced ferredoxin + Succinyl-CoA  (cytosol)
   Genes: k141_47_67 and k141_47_68
   MetaNetX MNXR102196

3. Pyruvate carboxylase, EC 6.4.1.1
   ATP + Bicarbonate + Pyruvate -> ADP + H+ + Oxaloacetate + Phosphate  (cytosol)
   Genes: k141_59_16 or k141_76_239 or k141_84_71 or (k141_59_17 and k141_76_239) or (k141_84_70 and k141_84_71)
   Rhea 20844, 20845; KEGG R00344; MetaNetX MNXR102391

4. Pyruvate dehydrogenase (dihydrolipoamide dehydrogenase) reversible, EC 1.8.1.4
   Dihydrolipoamide + Nicotinamide adenine dinucleotide -> H+ + Lipoamide + Nicotinamide adenine dinucleotide - reduced  (cytosol)
   Genes: k141_21_13 or k141_59_9 or k141_84_472
   Rhea 33059, 33060; KEGG R01698; MetaNetX MNXR100066

5. Oxoglutarate dehydrogenase (lipoamide), EC 1.2.4.2
   2-Oxoglutarate + H+ + Lipoamide <-> CO2 + S Succinyldihydrolipoamide  (cytosol)
   MetaNetX MNXR95657

Genes: k141_47_67, k141_47_68, k141_59_16, k141_76_239, k141_84_71, k141_59_17, k141_84_70, k141_21_13, k141_59_9, k141_84_472